bin1 (pavan-kumar-s/community_modelling): ppGpp biosynthesis
Organism: an organism or community that the file does not name
16 reactions and 7 genes.

reaction | equation | compartment | EC | gene rule | PMID
rxn00107_c0: ATP:2'-deoxy-5-hydroxymethylcytidine-5'-diphosphate phosphotransferase | ATP + 2'-Deoxy-5-hydroxymethylcytidine-5'-diphosphate <-> ADP + 2'-Deoxy-5-hydroxymethylcytidine-5'-triphosphate | cytosol | 2.7.4.6 | NODE_17_90455_90033 | -
rxn00117_c0: ATP:UDP phosphotransferase | ATP + UDP <-> ADP + UTP | cytosol | 2.7.4.6 | NODE_17_90455_90033 | -
rxn00237_c0: ATP:GDP phosphotransferase | ATP + GDP <-> ADP + GTP | cytosol | 2.7.4.6 | NODE_17_90455_90033 | -
rxn00238_c0: ATP:nucleoside-diphosphate phosphotransferase | ATP + NDP <-> ADP + NTP | cytosol | 2.7.4.6 | NODE_17_90455_90033 | -
rxn00303_c0: ATP:GTP 3'-diphosphotransferase | ATP + GTP -> 2 H+ + AMP + Guanosine 5'-triphosphate,3'-diphosphate | cytosol | 2.7.6.5 | NODE_11_122792_124828 or NODE_2_193223_190992 | -
rxn02449_c0: Guanosine 3'-diphosphate 5'-triphosphate 5'-phosphohydrolase | H2O + Guanosine 5'-triphosphate,3'-diphosphate -> Phosphate + H+ + Guanosine 3',5'-bis(diphosphate) | cytosol | 3.6.1.40 | NODE_17_67510_68760 or NODE_2_169590_168832 or NODE_32_19753_18290 | -
rxn00242_c0: guanosine-3',5'-bis(diphosphate) 3'-diphosphohydrolase | H2O + Guanosine 3',5'-bis(diphosphate) -> PPi + GDP | cytosol | 3.1.7.2 | NODE_11_122792_124828 or NODE_2_193046_190989 | -
rxn00409_c0: ATP:CDP phosphotransferase | ATP + CDP <-> ADP + CTP | cytosol | 2.7.4.6 | NODE_17_90455_90033 | -
rxn00515_c0: ATP:IDP phosphotransferase | ATP + IDP <-> ADP + ITP | cytosol | 2.7.4.6 | NODE_17_90455_90033 | -
rxn00839_c0: ATP:dADP phosphotransferase | ATP + dADP <-> ADP + dATP | cytosol | 2.7.4.6 | NODE_17_90455_90033 | -
rxn01353_c0: ATP:dGDP phosphotransferase | ATP + dGDP <-> ADP + dGTP | cytosol | 2.7.4.6 | NODE_17_90455_90033 | -
rxn01512_c0: ATP:dTDP phosphotransferase | ATP + dTDP <-> ADP + TTP | cytosol | 2.7.4.6 | NODE_17_90455_90033 | -
rxn01673_c0: ATP:dCDP phosphotransferase | ATP + dCDP <-> ADP + dCTP | cytosol | 2.7.4.6 | NODE_17_90455_90033 | -
rxn01678_c0: ATP:dUDP phosphotransferase | ATP + dUDP <-> ADP + dUTP | cytosol | 2.7.4.6 | NODE_17_90455_90033 | -
rxn02517_c0: ATP:dIDP phosphotransferase | ATP + dIDP <-> ADP + dITP | cytosol | 2.7.4.6 | NODE_17_90455_90033 | -
rxn08598_c0: GDP diphosphokinase | ATP + GDP -> 2 H+ + AMP + Guanosine 3',5'-bis(diphosphate) | cytosol | 2.7.6.5 | NODE_11_122792_124828 or NODE_2_193223_190992 | -